Cardiolipin Biosynthesis CL(i-13:0/i-13:0/i-18:0/a-15:0) (SMP0057424, PW058345)

Organism: Homo sapiens
Category: Disease

Description
Cardiolipin (CL) is an important component of the inner mitochondrial membrane where it constitutes about 20% of the total lipid composition. It is essential for the optimal function of numerous enzymes that are involved in mitochondrial energy metabolism. (Wikipedia) Cardiolipin biosynthesis occurs mainly in the mitochondria, but there also exists an alternative synthesis route for CDP-diacylglycerol that takes place in the endoplasmic reticulum. This second route may supplement this pathway. All membrane-localized enzymes are coloured dark green in the image. First, dihydroxyacetone phosphate (or glycerone phosphate) from glycolysis is used by the cytosolic enzyme glycerol-3-phosphate dehydrogenase [NAD(+)] to synthesize sn-glycerol 3-phosphate. Second, the mitochondrial outer membrane enzyme glycerol-3-phosphate acyltransferase esterifies an acyl-group to the sn-1 position of sn-glycerol 3-phosphate to form 1-acyl-sn-glycerol 3-phosphate (lysophosphatidic acid or LPA). Third, the enzyme 1-acyl-sn-glycerol-3-phosphate acyltransferase converts LPA into phosphatidic acid (PA or 1,2-diacyl-sn-glycerol 3-phosphate) by esterifying an acyl-group to the sn-2 position of the glycerol backbone. PA is then transferred to the inner mitochondrial membrane to continue cardiolipin synthesis. Fourth, magnesium-dependent phosphatidate cytidylyltransferase catalyzes the conversion of PA into CDP-diacylglycerol. Fifth, CDP-diacylglycerol--glycerol-3-phosphate 3-phosphatidyltransferase synthesizes phosphatidylglycerophosphate (PGP). Sixth, phosphatidylglycerophosphatase and protein-tyrosine phosphatase dephosphorylates PGP to form phosphatidylglycerol (PG). Last, cardiolipin synthase catalyzes the synthesis of cardiolipin by transferring a phosphatidyl group from a second CDP-diacylglycerol to PG. It requires a divalent metal cation cofactor. Newly synthesized cardiolipins undergo remodeling, a process carried out by the enzyme tafazzin. A mutated tafazzin gene disrupts this post-synthetic remodeling and causes Barth syndrome (BTHS), an X-linked human disease (PMID: 16973164). BTHS patients seem to lack acyl specificity and consequently, many potential cardiolipin species can exist (PMID: 16226238).

Proteins
Phosphatidate cytidylyltransferase 2 (CDS2, O95674); Cardiolipin synthase (CRLS1, Q9UJA2); CDP-diacylglycerol--glycerol-3-phosphate 3-phosphatidyltransferase, mitochondrial (PGS1, Q32NB8); Glycerol-3-phosphate acyltransferase 1, mitochondrial (GPAM, Q9HCL2); Glycerol-3-phosphate dehydrogenase [NAD(+)], cytoplasmic (GPD1, P21695); Phosphatidylglycerophosphatase and protein-tyrosine phosphatase 1 (PTPMT1, Q8WUK0); 1-acyl-sn-glycerol-3-phosphate acyltransferase epsilon (AGPAT5, Q9NUQ2)

Metabolites
CDP-DG(i-13:0/i-13:0); CDP-DG(i-18:0/a-15:0); CL(i-13:0/i-13:0/i-18:0/a-15:0); Coenzyme A; Cytidine monophosphate; Cytidine triphosphate; Dihydroxyacetone phosphate; Glycerol 3-phosphate; Hydrogen Ion; Isotridecanoyl-CoA; LPA(i-13:0/0:0); NAD; NADH; PA(i-13:0/i-13:0); PG(i-13:0/i-13:0); PGP(i-13:0/i-13:0); Phosphate; Pyrophosphate; Water

Steps
1. NADH + Dihydroxyacetone phosphate + Hydrogen Ion => NAD + Glycerol 3-phosphate; catalysed by Glycerol-3-phosphate dehydrogenase [NAD(+)], cytoplasmic (GPD1)
2. Isotridecanoyl-CoA + Glycerol 3-phosphate => Coenzyme A + LPA(i-13:0/0:0); catalysed by Glycerol-3-phosphate acyltransferase 1, mitochondrial (GPAM)
3. LPA(i-13:0/0:0) + Isotridecanoyl-CoA => Coenzyme A + PA(i-13:0/i-13:0); catalysed by 1-acyl-sn-glycerol-3-phosphate acyltransferase epsilon (AGPAT5)
4. Cytidine triphosphate + PA(i-13:0/i-13:0) => CDP-DG(i-13:0/i-13:0) + Pyrophosphate; catalysed by Phosphatidate cytidylyltransferase 2 (CDS2); EC 2.7.7.41
5. CDP-DG(i-13:0/i-13:0) + Glycerol 3-phosphate => Cytidine monophosphate + PGP(i-13:0/i-13:0); catalysed by CDP-diacylglycerol--glycerol-3-phosphate 3-phosphatidyltransferase, mitochondrial (PGS1); EC 2.7.8.5
6. Water + PGP(i-13:0/i-13:0) => Phosphate + PG(i-13:0/i-13:0); catalysed by Phosphatidylglycerophosphatase and protein-tyrosine phosphatase 1 (PTPMT1)
7. CDP-DG(i-18:0/a-15:0) + PG(i-13:0/i-13:0) => CL(i-13:0/i-13:0/i-18:0/a-15:0) + Cytidine monophosphate; catalysed by Cardiolipin synthase (CRLS1)

Linked pathways
Glycolysis via Dihydroxyacetone phosphate

References
PMID 16678169, PMID 21173190, PMID 22409430, PMID 18238778, PMID 16460752, PMID 24549054, PMID 7772607, PMID 14702039, PMID 17974005